One subsystem of Skeletal Muscle ['T3(81448)'] (ACabbia/tissueModels-distance), a genome-scale metabolic model of an organism or community that the file does not name: 29 reactions and 6 genes.
The model file names no subsystems; reactions are grouped by the subsystem or pathway that their identifiers have in BiGG, VMH, KEGG or MetaCyc, so a group may be only a fragment of its pathway.

1. blood group intracellular transport
   alpha-GalNAc-(1->3)-[alpha-Fuc-(1->2)]-beta-Gal-(1->3)-alpha-GalNAc-(1->3)-[alpha-Fuc-(1->2)]-beta-Gal-(1->4)-beta-GlcNAc-(1->3)-beta-Gal-(1->4)-beta-Glc-(1->1')-Cer [Golgi apparatus] ⇌ alpha-GalNAc-(1->3)-[alpha-Fuc-(1->2)]-beta-Gal-(1->3)-alpha-GalNAc-(1->3)-[alpha-Fuc-(1->2)]-beta-Gal-(1->4)-beta-GlcNAc-(1->3)-beta-Gal-(1->4)-beta-Glc-(1->1')-Cer [cytoplasm]

2. blood group intracellular transport
   Type IIIAb [Golgi apparatus] ⇌ Type IIIAb [cytoplasm]

3. ceramide transport protein
   N-acylsphingosine [cytoplasm] ⇌ N-acylsphingosine [Golgi apparatus]
   Genes: HGNC:2205

4. ceramide transport protein
   D-glucosyl-N-acylsphingosine [cytoplasm] ⇌ D-glucosyl-N-acylsphingosine [Golgi apparatus]
   Genes: HGNC:2205

5. CMP-Sia Golgi transport via CMP antiport
   CMP(2-) [Golgi apparatus] + CMP-N-acetyl-beta-neuraminate(2-) [cytoplasm] ⇌ CMP(2-) [cytoplasm] + CMP-N-acetyl-beta-neuraminate(2-) [Golgi apparatus]
   Genes: HGNC:11021

6. F1alpha transport (from golgi to lysosome)
   F1alpha [Golgi apparatus] ⇌ F1alpha [lysosome]

7. blood group intracellular transport
   Lea glycolipid [Golgi apparatus] ⇌ Lea glycolipid [cytoplasm]

8. blood group intracellular transport
   alpha-Neu5Ac-(2->3)-beta-D-Gal (1->4)-[alpha-L-Fuc-(1->3)]-beta-D-GlcNAc-(1->3)-beta-D-Gal-(1->4)-beta-D-Glc-(1<->1')-Cer [Golgi apparatus] ⇌ alpha-Neu5Ac-(2->3)-beta-D-Gal (1->4)-[alpha-L-Fuc-(1->3)]-beta-D-GlcNAc-(1->3)-beta-D-Gal-(1->4)-beta-D-Glc-(1<->1')-Cer [cytoplasm]

9. blood group intracellular transport
   alpha-L-Fuc-(1->2)-beta-D-Gal-(1->4)-[alpha-L-Fuc-(1->3)]-beta-D-GlcNAc-(1->3)-beta-D-Gal-(1->4)-beta-D-Glc-(1->1')-Cer [Golgi apparatus] ⇌ alpha-L-Fuc-(1->2)-beta-D-Gal-(1->4)-[alpha-L-Fuc-(1->3)]-beta-D-GlcNAc-(1->3)-beta-D-Gal-(1->4)-beta-D-Glc-(1->1')-Cer [cytoplasm]

10. blood group intracellular transport
   Leb glycolipid [Golgi apparatus] ⇌ Leb glycolipid [cytoplasm]

11. blood group intracellular transport
   Lacto-N-fucopentaosyl III ceramide [Golgi apparatus] ⇌ Lacto-N-fucopentaosyl III ceramide [cytoplasm]

12. fucgalgbside hs intracellular transport
   fucosyl galactosylgloboside [cytoplasm] ⇌ fucosyl galactosylgloboside [Golgi apparatus]

13. blood group intracellular transport
   (Gal)4 (Glc)1 (GlcNAc)2 (LFuc)1 (Cer)1 [Golgi apparatus] ⇌ (Gal)4 (Glc)1 (GlcNAc)2 (LFuc)1 (Cer)1 [cytoplasm]

14. blood group intracellular transport
   alpha-D-Gal-(1->3)-beta-D-Gal-(1->4)-[alpha-L-Fuc-(1->3)]-beta-D-GlcNAc-(1->3)-[alpha-D-Gal-(1->3)-beta-D-Gal-(1->4)-[alpha-L-Fuc-(1->3)]-beta-D-GlcNAc-(1->6)]-beta-D-Gal-(1->4)-beta-D-GlcNAc-(1->3)-beta-D-Gal-(1->4)-beta-D-Glc-(1<->1')-Cer [Golgi apparatus] ⇌ alpha-D-Gal-(1->3)-beta-D-Gal-(1->4)-[alpha-L-Fuc-(1->3)]-beta-D-GlcNAc-(1->3)-[alpha-D-Gal-(1->3)-beta-D-Gal-(1->4)-[alpha-L-Fuc-(1->3)]-beta-D-GlcNAc-(1->6)]-beta-D-Gal-(1->4)-beta-D-GlcNAc-(1->3)-beta-D-Gal-(1->4)-beta-D-Glc-(1<->1')-Cer [cytoplasm]

15. galgluside hs intracellular transport
   beta-D-galactosyl-(1->4)-beta-D-glucosyl-(1<->1)-N-acylsphingosine [cytoplasm] ⇌ beta-D-galactosyl-(1->4)-beta-D-glucosyl-(1<->1)-N-acylsphingosine [Golgi apparatus]

16. GDP intracellular transport
   GDP(3-) [cytoplasm] ⇌ GDP(3-) [Golgi apparatus]

17. gt1a hs intracellular transport
   alpha-Neu5Ac-(2->8)-alpha-Neu5Ac-(2->3)-beta-Gal-(1->3)-beta-GalNAc-(1->4)-[alpha-Neu5Ac-(2->3)]-beta-Gal-(1->4)-beta-Glc-(1<->1')-Cer [cytoplasm] ⇌ alpha-Neu5Ac-(2->8)-alpha-Neu5Ac-(2->3)-beta-Gal-(1->3)-beta-GalNAc-(1->4)-[alpha-Neu5Ac-(2->3)]-beta-Gal-(1->4)-beta-Glc-(1<->1')-Cer [Golgi apparatus]

18. H2O transport, Golgi apparatus
   H2O [cytoplasm] ⇌ H2O [Golgi apparatus]

19. proton diffusion (Golgi)
   H+ [Golgi apparatus] ⇌ H+ [cytoplasm]

20. mannose efflux from Golgi apparatus
   D-mannose [Golgi apparatus] → D-mannose [cytoplasm]

21. 3-Phosphoadenylyl sufate Golgi transport
   3'-phosphonato-5'-adenylyl sulfate(4-) [cytoplasm] ⇌ 3'-phosphonato-5'-adenylyl sulfate(4-) [Golgi apparatus]
   Genes: HGNC:16872

22. adenosine 3,5-bisphosphate Golgi transport
   adenosine 3',5'-bismonophosphate(4-) [Golgi apparatus] → adenosine 3',5'-bismonophosphate(4-) [cytoplasm]

23. phosphate transport, Golgi apparatus
   phosphate [Golgi apparatus] → phosphate [cytoplasm]

24. Ser/Thr transport (from golgi to lysosome)
   protein-linked serine or threonine residue (O-glycosylation site) [Golgi apparatus] ⇌ protein-linked serine or threonine residue (O-glycosylation site) [lysosome]

25. UDP-Gal Golgi transport via CMP antiport
   UDP-D-galactose(2-) [cytoplasm] + UMP(2-) [Golgi apparatus] ⇌ UDP-D-galactose(2-) [Golgi apparatus] + UMP(2-) [cytoplasm]
   Genes: HGNC:11022

26. UDP-GalNAc Golgi transport via CMP antiport
   UDP-N-acetyl-D-galactosamine(2-) [cytoplasm] + UMP(2-) [Golgi apparatus] ⇌ UDP-N-acetyl-D-galactosamine(2-) [Golgi apparatus] + UMP(2-) [cytoplasm]
   Genes: HGNC:11022

27. UDP-GlcNAc Golgi transport via CMP antiport
   UDP-N-acetyl-alpha-D-glucosamine(2-) [cytoplasm] + UMP(2-) [Golgi apparatus] ⇌ UDP-N-acetyl-alpha-D-glucosamine(2-) [Golgi apparatus] + UMP(2-) [cytoplasm]
   Genes: HGNC:20799

28. GDPFuc Golgi transport via CMP antiport
   GDP-L-fucose(2-) [cytoplasm] + GMP(2-) [Golgi apparatus] ⇌ GDP-L-fucose(2-) [Golgi apparatus] + GMP(2-) [cytoplasm]
   Genes: HGNC:20197

29. GMP transport (Golgi)
   GMP(2-) [cytoplasm] ⇌ GMP(2-) [Golgi apparatus]

Genes: HGNC:2205, HGNC:11021, HGNC:20197, HGNC:16872, HGNC:11022, HGNC:20799

Subsystem: Transport, Golgi Apparatus